One subsystem of Published model AraGEM, a genome-scale metabolic model of Arabidopsis thaliana: 1 reaction and 7 genes.
The model file names no subsystems; reactions are grouped by the subsystem or pathway that their identifiers have in BiGG, VMH, KEGG or MetaCyc, so a group may be only a fragment of its pathway.

1. pyridoxal-5'-phosphate-dependent enzyme, beta family protein
   O-Acetyl-L-serine + Selenide → Acetate_c + Selenocysteine  (cytosol)
   Genes: AT1G55880 or OASB or CS26 or CYSD1 or OASA2 or CYSC1 or DES1

Genes: AT1G55880, OASB, CS26, CYSD1, OASA2, CYSC1, DES1

Subsystem: superpathway of seleno-compound metabolism